# Cardiolipin Biosynthesis CL(i-13:0/i-18:0/20:0/a-21:0) (SMP0462624)

Organism: Homo sapiens
Category: Metabolite Pathway / Metabolic

## Summary
Cardiolipin (CL) is an important component of the inner mitochondrial membrane where it constitutes about 20% of the total lipid composition. It is essential for the optimal function of numerous enzymes that are involved in mitochondrial energy metabolism (Wikipedia). Cardiolipin biosynthesis occurs mainly in the mitochondria, but there also exists an alternative synthesis route for CDP-diacylglycerol that takes place in the endoplasmic reticulum. This second route may supplement this pathway. All membrane-localized enzymes are coloured dark green in the image. First, dihydroxyacetone phosphate (or glycerone phosphate) from glycolysis is used by the cytosolic enzyme glycerol-3-phosphate dehydrogenase [NAD(+)] to synthesize sn-glycerol 3-phosphate. Second, the mitochondrial outer membrane enzyme glycerol-3-phosphate acyltransferase esterifies an acyl-group to the sn-1 position of sn-glycerol 3-phosphate to form 1-acyl-sn-glycerol 3-phosphate (lysophosphatidic acid or LPA). Third, the enzyme 1-acyl-sn-glycerol-3-phosphate acyltransferase converts LPA into phosphatidic acid (PA or 1,2-diacyl-sn-glycerol 3-phosphate) by esterifying an acyl-group to the sn-2 position of the glycerol backbone. PA is then transferred to the inner mitochondrial membrane to continue cardiolipin synthesis. Fourth, magnesium-dependent phosphatidate cytidylyltransferase catalyzes the conversion of PA into CDP-diacylglycerol. Fifth, CDP-diacylglycerol--glycerol-3-phosphate 3-phosphatidyltransferase synthesizes phosphatidylglycerophosphate (PGP). Sixth, phosphatidylglycerophosphatase and protein-tyrosine phosphatase dephosphorylates PGP to form phosphatidylglycerol (PG). Last, cardiolipin synthase catalyzes the synthesis of cardiolipin by transferring a phosphatidyl group from a second CDP-diacylglycerol to PG. It requires a divalent metal cation cofactor.

## References
PMID 16678169, PMID 21173190, PMID 22409430, PMID 16460752, PMID 24549054, PMID 7772607, PMID 14702039, PMID 17974005